Path2Models BMID000000142719: Tropane, piperidine and pyridine alkaloid biosynthesis
Organism: Pleurocapsa sp. PCC 7327
2 reactions and 2 genes.
The model assigns no subsystems; reactions are grouped by the KEGG pathway of their KEGG reaction, so a group may be only a fragment of its pathway. Arrows are two-way because the pipeline did not curate directions.

reaction | equation | compartment | EC | gene rule | PMID
L-Phenylalanine:2-oxoglutarate aminotransferase | 2-oxoglutarate + L-phenylalanine <-> keto-phenylpyruvate + L-glutamate | intracellular | 2.6.1.1, 2.6.1.24, 2.6.1.42, 2.6.1.5, 2.6.1.57, 2.6.1.58, 2.6.1.60, 2.6.1.7, 2.6.1.9 | Ple7327_4575 or Ple7327_3844 | -
L-phenylalanine:pyruvate aminotransferase | pyruvate + L-phenylalanine <-> keto-phenylpyruvate + L-alanine zwitterion | intracellular | 2.6.1.58 | Ple7327_3844 or Ple7327_4575 | -

Genes: Ple7327_4575, Ple7327_3844